480.269 (emmamglass/ProbioticsAndWomensHealth): Fatty acid biosynthesis
Organism: Moraxella catarrhalis
39 reactions and 16 genes.
The model file names no subsystems; reactions are grouped by the subsystem or pathway that their identifiers have in BiGG, VMH, KEGG or MetaCyc, so a group may be only a fragment of its pathway.
Gene identifiers with a prefix, such as mcat:MC25239_01347, appear to be sequence matches in KEGG and can belong to other species.

- Palmitate + ATP + CoA -> Palmitoyl-CoA + PPi + AMP + H+ in the cytosol. Acyl-Coenzyme A Ligase (EC 6.2.1.3), encoded by mcat:MC25239_01347 or bgm:CAL15_20670 or mcat:MC25239_01346.
- R-3-hydroxypalmitoyl-acyl-carrierprotein- + NADP + 2 H+ <-> 3-oxohexadecanoyl-acp + NADPH in the cytosol. (3R)-3-Hydroxypalmitoyl-[acyl-carrier-protein]:NADP+ oxidoreductase (EC 1.1.1.100, 2.3.1.85, 2.3.1.86), encoded by mct:MCR_1553 or kol:Kole_0050 or dmi:Desmer_1773 or mcs:DR90_1447.
- Myristoyl-ACP + Malonyl-acyl-carrierprotein- <-> CO2 + 3-oxohexadecanoyl-acp + ACP in the cytosol. 3-oxoacyl-[acyl-carrier-protein] synthase (EC 2.3.1.179, 2.3.1.180, 2.3.1.41), encoded by mct:MCR_1846 or mcs:DR90_1683.
- H+ + Malonyl-CoA + ACP <-> Malonyl-acyl-carrierprotein- + CoA in the cytosol. FabD (EC 2.3.1.39, 2.3.1.85, 2.3.1.86), encoded by mct:MCR_1554.
- Butyryl-ACP + Malonyl-acyl-carrierprotein- <-> CO2 + 3-Oxohexanoyl-[acp] + ACP in the cytosol. 3-oxo-hexanoyl-[acyl-carrier protein] synthase (EC 2.3.1.179, 2.3.1.180, 2.3.1.41), encoded by mct:MCR_1846 or mcs:DR90_1683.
- D-3-Hydroxyhexanoyl-[acp] + NADP <-> 3-Oxohexanoyl-[acp] + NADPH in the cytosol. 3-Hydroxyhexanoyl-[Acyl-Carrier Protein] Reductase (EC 1.1.1.100, 2.3.1.85, 2.3.1.86), encoded by mct:MCR_1553 or kol:Kole_0050 or dmi:Desmer_1773 or mcs:DR90_1447.
- Octanoyl-ACP + Malonyl-acyl-carrierprotein- <-> CO2 + 3-oxodecanoyl-acp + ACP in the cytosol. 3-oxo-decanoyl-[acyl-carrier protein] synthase (EC 2.3.1.179, 2.3.1.180, 2.3.1.41), encoded by mct:MCR_1846 or mcs:DR90_1683.
- (R)-3-Hydroxydecanoyl-[acyl-carrier protein] + NADP <-> 3-oxodecanoyl-acp + NADPH + H+ in the cytosol. (3R)-3-Hydroxydecanoyl-[acyl-carrier-protein]:NADP+ oxidoreductase (EC 1.1.1.100, 2.3.1.85, 2.3.1.86), encoded by mct:MCR_1553 or kol:Kole_0050 or dmi:Desmer_1773 or mcs:DR90_1447.
- Dodecanoyl-ACP + Malonyl-acyl-carrierprotein- <-> CO2 + 3-oxotetradecanoyl-acp + ACP in the cytosol. Beta-Ketoacyl-Acp Synthetase (EC 2.3.1.179, 2.3.1.180, 2.3.1.41), encoded by mct:MCR_1846 or mcs:DR90_1683.
- HMA + NADP <-> 3-oxotetradecanoyl-acp + NADPH in the cytosol. 3-Oxo-Meristoyl-[Acyl-Carrier Protein] Reductase (EC 1.1.1.100, 2.3.1.85, 2.3.1.86), encoded by mct:MCR_1553 or kol:Kole_0050 or dmi:Desmer_1773 or mcs:DR90_1447.
- H+ + Hexanoyl-ACP + Malonyl-acyl-carrierprotein- <-> CO2 + 3-oxooctanoyl-acp + ACP in the cytosol. 3-oxo-octanoyl-[acyl-carrier protein] synthase (EC 2.3.1.179, 2.3.1.180, 2.3.1.41), encoded by mct:MCR_1846 or mcs:DR90_1683.
- (R)-3-Hydroxyoctanoyl-[acyl-carrier protein] + NADP <-> 3-oxooctanoyl-acp + NADPH + H+ in the cytosol. (3R)-3-Hydroxyoctanoyl-[acyl-carrier-protein]:NADP+ oxidoreductase (EC 1.1.1.100, 2.3.1.85, 2.3.1.86), encoded by mct:MCR_1553 or kol:Kole_0050 or dmi:Desmer_1773 or mcs:DR90_1447.
- Acetyl-ACP + Malonyl-acyl-carrierprotein- <-> CO2 + Acetoacetyl-ACP + ACP in the cytosol. Acetoacetyl-[Acyl-Carrier Protein] Synthase (EC 2.3.1.179, 2.3.1.180, 2.3.1.41), encoded by mct:MCR_1846 or mcs:DR90_1683.
- (R)-3-Hydroxybutanoyl-[acyl-carrier protein] + NADP <-> Acetoacetyl-ACP + NADPH in the cytosol. (3R)-3-Hydroxybutanoyl-[acyl-carrier protein]:NADP+ oxidoreductase (EC 1.1.1.100, 2.3.1.85, 2.3.1.86), encoded by mct:MCR_1553 or kol:Kole_0050 or dmi:Desmer_1773 or mcs:DR90_1447.
- Decanoyl-ACP + Malonyl-acyl-carrierprotein- <-> CO2 + 3-oxododecanoyl-acp + ACP in the cytosol. 3-oxo-dodecanoyl-[acyl-carrier protein] synthase (EC 2.3.1.179, 2.3.1.180, 2.3.1.41), encoded by mct:MCR_1846 or mcs:DR90_1683.
- D-3-Hydroxydodecanoyl-[acp] + NADP <-> 3-oxododecanoyl-acp + NADPH in the cytosol. 3-Oxo-Dodecanoyl-[Acyl-Carrier Protein] Reductase (EC 1.1.1.100, 2.3.1.85, 2.3.1.86), encoded by mct:MCR_1553 or kol:Kole_0050 or dmi:Desmer_1773 or mcs:DR90_1447.
- H+ + hexadecanoyl-acp + Malonyl-acyl-carrierprotein- <-> 3-Oxostearoyl-[acp] + CO2 + ACP in the cytosol. 3-Oxoacyl-[Acyl-Carrier-Protein] Synthase Homolog (EC 2.3.1.-, 2.3.1.179, 2.3.1.41), encoded by mct:MCR_1846 or mcs:DR90_1683.
- NAD + Myristoyl-ACP <-> (2E)-Tetradecenoyl-[acp] + NADH + 2 H+ in the cytosol. C-acyltransferase(decarboxylating, oxoacyl- and enoyl-reducing) (EC 1.3.1.9, 2.3.1.86), encoded by mct:MCR_1078.
- NADP + Myristoyl-ACP <-> NADPH + 2 H+ + (2E)-Tetradecenoyl-[acp] in the cytosol. C-acyltransferase(decarboxylating, oxoacyl- and enoyl-reducing and (EC 1.3.1.10, 2.3.1.85), encoded by mct:MCR_1078.
- HMA <-> H2O + (2E)-Tetradecenoyl-[acp] in the cytosol. Fatty-Acid Synthase (EC 2.3.1.85, 2.3.1.86, 4.2.1.59), encoded by mcat:MC25239_00552.
- ATP + Acetyl-CoA + H2CO3 -> ADP + Phosphate + H+ + Malonyl-CoA in the cytosol. ACCOACr (EC 6.4.1.2), encoded by mct:MCR_1612 or mct:MCR_0840 or mct:MCR_0841 or mct:MCR_1424.
- (R)-3-Hydroxyoctanoyl-[acyl-carrier protein] <-> H2O + (2E)-Octenoyl-[acp] in the cytosol. Fatty-Acid Synthase (EC 2.3.1.85, 2.3.1.86, 4.2.1.58), encoded by mcat:MC25239_00552.
- (2E)-Octenoyl-[acp] + NADPH + H+ <-> Octanoyl-ACP + NADP in the cytosol. Enoyl-[Acyl-Carrier-Protein] Reductase (Nadph) (N-C8:0) (EC 1.3.1.10, 1.3.1.39, 2.3.1.85), encoded by mct:MCR_1078.
- NAD + Octanoyl-ACP <-> NADH + H+ + (2E)-Octenoyl-[acp] in the cytosol. Trans Oct-2-Enoyl-[Acp] Reductase (EC 1.3.1.9, 2.3.1.86), encoded by mct:MCR_1078.
- D-3-Hydroxyhexanoyl-[acp] <-> H2O + (2E)-Hexenoyl-[acp] in the cytosol. Fatty-Acid Synthase (EC 2.3.1.85, 2.3.1.86, 4.2.1.58), encoded by mcat:MC25239_00552.
- (2E)-Hexenoyl-[acp] + NADPH + H+ <-> Hexanoyl-ACP + NADP in the cytosol. Enoyl-[Acyl-Carrier-Protein] Reductase (Nadph) (N-C6:0) (EC 1.3.1.10, 1.3.1.39, 2.3.1.85), encoded by mct:MCR_1078.
- NAD + Hexanoyl-ACP <-> NADH + H+ + (2E)-Hexenoyl-[acp] in the cytosol. Trans Hex-2-Enoyl-[Acp]-Reductase (EC 1.3.1.9, 2.3.1.86), encoded by mct:MCR_1078.
- (R)-3-Hydroxydecanoyl-[acyl-carrier protein] <-> H2O + H+ + (2E)-Decenoyl-[acp] in the cytosol. Fatty-Acid Synthase (EC 2.3.1.85, 2.3.1.86, 4.2.1.58), encoded by mcat:MC25239_00552.
- Decanoyl-ACP + NAD <-> (2E)-Decenoyl-[acp] + NADH + 2 H+ in the cytosol. 2enoyl-acp reductase (c10:0) (EC 1.3.1.9, 2.3.1.86), encoded by mct:MCR_1078.
- NADPH + 2 H+ + (2E)-Decenoyl-[acp] <-> NADP + Decanoyl-ACP in the cytosol. Enoyl-[Acyl-Carrier-Protein] Reductase (Nadph) (N-C10:0) (EC 1.3.1.10, 2.3.1.85), encoded by mct:MCR_1078.
- (R)-3-Hydroxybutanoyl-[acyl-carrier protein] <-> H2O + But-2-enoyl-[acyl-carrier protein] in the cytosol. Crotonoyl-[Acyl-Carrier-Protein] Hydratase (EC 4.2.1.58), encoded by mcat:MC25239_00552.
- Butyryl-ACP + NAD <-> But-2-enoyl-[acyl-carrier protein] + NADH + 2 H+ in the cytosol. 2enoyl-acp reductase (c4:0) (EC 1.3.1.9, 2.3.1.86), encoded by mct:MCR_1078.
- NADPH + 2 H+ + But-2-enoyl-[acyl-carrier protein] <-> NADP + Butyryl-ACP in the cytosol. Enoyl-[Acyl-Carrier-Protein] Reductase (Nadph) (N-C4:0) (EC 1.3.1.10), encoded by mct:MCR_1078.
- D-3-Hydroxydodecanoyl-[acp] <-> H2O + (2E)-Dodecenoyl-[acp] in the cytosol. Fatty-Acid Synthase (EC 2.3.1.85, 2.3.1.86, 4.2.1.58), encoded by mcat:MC25239_00552.
- NAD + Dodecanoyl-ACP <-> (2E)-Dodecenoyl-[acp] + NADH + 2 H+ in the cytosol. Trans Dodec-2-Enoyl-[Acp] Reductase (EC 1.3.1.9, 2.3.1.86), encoded by mct:MCR_1078.
- NADPH + 2 H+ + (2E)-Dodecenoyl-[acp] <-> NADP + Dodecanoyl-ACP in the cytosol. Enoyl-[Acyl-Carrier-Protein] Reductase (Nadph) (N-C12:0) (EC 1.3.1.10, 1.3.1.39, 2.3.1.85), encoded by mct:MCR_1078.
- 2 H+ + R-3-hydroxypalmitoyl-acyl-carrierprotein- <-> H2O + (2E)-Hexadecenoyl-[acp] in the cytosol. Fatty-Acid Synthase (EC 2.3.1.85, 2.3.1.86, 4.2.1.61), encoded by mcat:MC25239_00552.
- (2E)-Hexadecenoyl-[acp] + NADPH + H+ <-> hexadecanoyl-acp + NADP in the cytosol. Hexadecanoyl-[Acyl-Carrier Protein:Malonyl-Coa (EC 1.3.1.10, 2.3.1.85), encoded by mct:MCR_1078.
- NAD + hexadecanoyl-acp <-> NADH + H+ + (2E)-Hexadecenoyl-[acp] in the cytosol. 2enoyl-acp reductase (c16:0) (EC 1.3.1.9, 2.3.1.86), encoded by mct:MCR_1078.

Genes: mcat:MC25239_01347, bgm:CAL15_20670, mcat:MC25239_01346, mct:MCR_1553, kol:Kole_0050, dmi:Desmer_1773, mcs:DR90_1447, mct:MCR_1554, mct:MCR_1078, mct:MCR_1846, mcs:DR90_1683, mct:MCR_1612, mct:MCR_0840, mct:MCR_0841, mct:MCR_1424, mcat:MC25239_00552